Purine synthesis in Actinobacillus pleuropneumoniae L20
Subsystem of AGORA2 Actinobacillus pleuropneumoniae L20, a genome-scale metabolic model of Actinobacillus pleuropneumoniae L20, version 2.01. It holds 11 reactions and 9 genes.

reaction | equation | compartment | EC | gene rule | PMID
ADSL1r: adenylsuccinate lyase | N6-(1,2-Dicarboxyethyl)-AMP <-> AMP + Fumarate | cytosol | 4.3.2.2 | 416269.5.peg.790 | -
ADSL2r: adenylosuccinate lyase | (S)-2-[5-Amino-1-(5-phospho-D-ribosyl)imidazole-4-carboxamido]succinate <-> 5-Amino-1-(5-Phospho-D-ribosyl)imidazole-4-carboxamide + Fumarate | cytosol | 4.3.2.2 | 416269.5.peg.790 | -
AICART: Phosphoribosylaminoimidazolecarboxamide Formyltransferase | 10-Formyltetrahydrofolate + 5-Amino-1-(5-Phospho-D-ribosyl)imidazole-4-carboxamide <-> 5-Formamido-1-(5-phospho-D-ribosyl)imidazole-4-carboxamide + 5,6,7,8-Tetrahydrofolate | cytosol | 2.1.2.3 | 416269.6.1001_12.peg | -
IMPC: IMP Cyclohydrolase | Water + IMP <-> 5-Formamido-1-(5-phospho-D-ribosyl)imidazole-4-carboxamide | cytosol | 2.1.2.3, 3.5.4.10 | 416269.6.1001_12.peg | -
GLUPRT: Glutamine Phosphoribosyldiphosphate Amidotransferase | L-glutamine + Water + 5-Phospho-alpha-D-ribose 1-diphosphate -> L-glutamate + Diphosphate + 5-Phospho-beta-D-ribosylamine | cytosol | 2.4.2.14 | 416269.6.438.peg | -
PRAGS: phosphoribosylglycinamide synthetase | ATP + Glycine + 5-Phospho-beta-D-ribosylamine -> ADP + N1-(5-Phospho-D-ribosyl)glycinamide + proton + hydrogenphosphate | cytosol | 6.3.4.13 | 416269.6.1223.peg | -
GART: GAR transformylase-T | ATP + Formate + N1-(5-Phospho-D-ribosyl)glycinamide -> ADP + N2-Formyl-N1-(5-phospho-D-ribosyl)glycinamide + proton + hydrogenphosphate | cytosol | 2.1.2.- | g.1403.peg.37 | -
PRFGS: Phosphoribosylformylglycinamidine Synthase | ATP + N2-Formyl-N1-(5-phospho-D-ribosyl)glycinamide + L-glutamine + Water -> ADP + 2-(Formamido)-N1-(5-phospho-D-ribosyl)acetamidine + L-glutamate + proton + hydrogenphosphate | cytosol | 6.3.5.3 | 416269.6.1748_5_6.peg or 416269.6.1748_5_6.peg | -
PRAIS: phosphoribosylaminoimidazole synthase | ATP + 2-(Formamido)-N1-(5-phospho-D-ribosyl)acetamidine -> ADP + 5-amino-1-(5-phospho-D-ribosyl)imidazole + 2 proton + hydrogenphosphate | cytosol | 6.3.3.1 | 416269.6.1143_8.peg | -
AIRC4: Phosphoribosylaminoimidazole carboxylase | 5-amino-1-(5-phospho-D-ribosyl)imidazole + ATP + Bicarbonate -> 5-amino-1-(5-phospho-D-ribosyl)imidazole-4-carboxylate + ADP + proton + hydrogenphosphate | cytosol | 4.1.1.21 | 416269.6.692_15.peg | -
PRASCSi: phosphoribosylaminoimidazolesuccinocarboxamide synthase | 5-amino-1-(5-phospho-D-ribosyl)imidazole-4-carboxylate + L-aspartate + ATP -> (S)-2-[5-Amino-1-(5-phospho-D-ribosyl)imidazole-4-carboxamido]succinate + ADP + proton + hydrogenphosphate | cytosol | 6.3.2.6 | 416269.6.2101_10.peg | -